One subsystem of PlantCoreMetabolism v2.0.0 (cropsinsilico/tissue-specific-FBA-models), a genome-scale metabolic model of an organism or community that the file does not name: 4 reactions.

reaction | equation | compartment | EC | gene rule | PMID
SAICARSYN-RXN:Phosphoribosylaminoimidazole-succinocarboxamide synthetase | 0.1 aATP + L-ASPARTATE + 0.88 PHOSPHORIBOSYL-CARBOXY-AMINOIMIDAZOLE + 0.9 ATP + 0.12 aPHOSPHORIBOSYL-CARBOXY-AMINOIMIDAZOLE -> P-RIBOSYL-4-SUCCCARB-AMINOIMIDAZOLE + 0.2 aADP + Pi + 0.8 ADP + 1.02 H+ | plastid | 6.3.2.6 | - | -
AICARSYN-RXN:Adenylosuccinate lyase | P-RIBOSYL-4-SUCCCARB-AMINOIMIDAZOLE -> Fumarate + AICAR | plastid | 4.3.2.2 | - | -
AICARTRANSFORM-RXN:Phosphoribosylaminoimidazolecarboxamide formyltransferase | 10-FORMYL-THF + AICAR -> Tetrahydrofolate + PHOSPHORIBOSYL-FORMAMIDO-CARBOXAMIDE | plastid | 2.1.2.3 | - | -
IMPCYCLOHYDROLASE-RXN:NIL | PHOSPHORIBOSYL-FORMAMIDO-CARBOXAMIDE -> H2O + IMP | plastid | 3.5.4.10 | - | -

Subsystem: inosine-5'-phosphatebiosynthesisI